Cardiolipin Biosynthesis CL(16:0/22:5(4Z,7Z,10Z,13Z,16Z)/22:5(4Z,7Z,10Z,13Z,16Z)/16:1(9Z)) (SMP0077573, PW078589)

Organism: Bos taurus
Category: Metabolite Pathway / Metabolic
Propagated by homology from SMP0027376

Description
Cardiolipin (CL) is an important component of the inner mitochondrial membrane where it constitutes about 20% of the total lipid composition. It is essential for the optimal function of numerous enzymes that are involved in mitochondrial energy metabolism. (Wikipedia) Cardiolipin biosynthesis occurs mainly in the mitochondria, but there also exists an alternative synthesis route for CDP-diacylglycerol that takes place in the endoplasmic reticulum. This second route may supplement this pathway. All membrane-localized enzymes are coloured dark green in the image. First, dihydroxyacetone phosphate (or glycerone phosphate) from glycolysis is used by the cytosolic enzyme glycerol-3-phosphate dehydrogenase [NAD(+)] to synthesize sn-glycerol 3-phosphate. Second, the mitochondrial outer membrane enzyme glycerol-3-phosphate acyltransferase esterifies an acyl-group to the sn-1 position of sn-glycerol 3-phosphate to form 1-acyl-sn-glycerol 3-phosphate (lysophosphatidic acid or LPA). Third, the enzyme 1-acyl-sn-glycerol-3-phosphate acyltransferase converts LPA into phosphatidic acid (PA or 1,2-diacyl-sn-glycerol 3-phosphate) by esterifying an acyl-group to the sn-2 position of the glycerol backbone. PA is then transferred to the inner mitochondrial membrane to continue cardiolipin synthesis. Fourth, magnesium-dependent phosphatidate cytidylyltransferase catalyzes the conversion of PA into CDP-diacylglycerol. Fifth, CDP-diacylglycerol--glycerol-3-phosphate 3-phosphatidyltransferase synthesizes phosphatidylglycerophosphate (PGP). Sixth, phosphatidylglycerophosphatase and protein-tyrosine phosphatase dephosphorylates PGP to form phosphatidylglycerol (PG). Last, cardiolipin synthase catalyzes the synthesis of cardiolipin by transferring a phosphatidyl group from a second CDP-diacylglycerol to PG. It requires a divalent metal cation cofactor.

Proteins
Glycerol-3-phosphate dehydrogenase [NAD(+)], cytoplasmic (GPD1, Q5EA88); Phosphatidate cytidylyltransferase 2 (CDS2, A0JNC1); Dihydroxyacetone phosphate acyltransferase (GNPAT, A4IF87); CDP-diacylglycerol--glycerol-3-phosphate 3-phosphatidyltransferase, mitochondrial (PGS1, Q2KJ28); CRLS1 protein (CRLS1, A5PJS7); Protein tyrosine phosphatase, mitochondrial 1 (PTPMT1, Q2NKZ7); 1-acyl-sn-glycerol-3-phosphate acyltransferase delta (AGPAT4, Q5E9R2)

Metabolites
CDP-DG(16:0/22:5(4Z,7Z,10Z,13Z,16Z)); CDP-DG(22:5(4Z,7Z,10Z,13Z,16Z)/16:1(9Z)); CL(16:0/22:5(4Z,7Z,10Z,13Z,16Z)/22:5(4Z,7Z,10Z,13Z,16Z)/16:1(9Z)); Coenzyme A; Cytidine monophosphate; Cytidine triphosphate; Dihydroxyacetone phosphate; Glycerol 3-phosphate; Hydrogen Ion; LPA(16:0/0:0); NAD; NADH; Osbondoyl-CoA; PA(16:0/22:5(4Z,7Z,10Z,13Z,16Z)); PG(16:0/22:5(4Z,7Z,10Z,13Z,16Z)); PGP(16:0/22:5(4Z,7Z,10Z,13Z,16Z)); Palmityl-CoA; Phosphate; Pyrophosphate; Water

Reactions
1. NADH + Dihydroxyacetone phosphate + Hydrogen Ion => NAD + Glycerol 3-phosphate; catalysed by Glycerol-3-phosphate dehydrogenase [NAD(+)], cytoplasmic (GPD1)
2. Palmityl-CoA + Glycerol 3-phosphate => Coenzyme A + LPA(16:0/0:0); catalysed by Dihydroxyacetone phosphate acyltransferase (GNPAT)
3. Osbondoyl-CoA + LPA(16:0/0:0) => Coenzyme A + PA(16:0/22:5(4Z,7Z,10Z,13Z,16Z)); catalysed by 1-acyl-sn-glycerol-3-phosphate acyltransferase delta (AGPAT4)
4. Transport: PA(16:0/22:5(4Z,7Z,10Z,13Z,16Z)) [Mitochondrial Outer Membrane] => PA(16:0/22:5(4Z,7Z,10Z,13Z,16Z)) [Mitochondrial Inner Membrane]
5. PA(16:0/22:5(4Z,7Z,10Z,13Z,16Z)) + Cytidine triphosphate => CDP-DG(16:0/22:5(4Z,7Z,10Z,13Z,16Z)) + Pyrophosphate; catalysed by Phosphatidate cytidylyltransferase 2 (CDS2); EC 2.7.7.41
6. CDP-DG(16:0/22:5(4Z,7Z,10Z,13Z,16Z)) + Glycerol 3-phosphate => Cytidine monophosphate + PGP(16:0/22:5(4Z,7Z,10Z,13Z,16Z)); catalysed by CDP-diacylglycerol--glycerol-3-phosphate 3-phosphatidyltransferase, mitochondrial (PGS1); EC 2.7.8.5
7. Water + PGP(16:0/22:5(4Z,7Z,10Z,13Z,16Z)) => PG(16:0/22:5(4Z,7Z,10Z,13Z,16Z)) + Phosphate; catalysed by Protein tyrosine phosphatase, mitochondrial 1 (PTPMT1)
8. CDP-DG(22:5(4Z,7Z,10Z,13Z,16Z)/16:1(9Z)) + PG(16:0/22:5(4Z,7Z,10Z,13Z,16Z)) => Cytidine monophosphate + CL(16:0/22:5(4Z,7Z,10Z,13Z,16Z)/22:5(4Z,7Z,10Z,13Z,16Z)/16:1(9Z)); catalysed by CRLS1 protein (CRLS1)

Linked pathways
Glycolysis via Dihydroxyacetone phosphate

References
PMID 22409430, PMID 16305752, PMID 19393038